B_fragilis_HM_712 (behzadk/ParaGEM): Amino acids and related molecules
Organism: an organism or community that the file does not name
4 reactions and 3 genes.
The model file names no subsystems; reactions are grouped by the subsystem or pathway that their identifiers have in BiGG, VMH, KEGG or MetaCyc, so a group may be only a fragment of its pathway.

1. Imidazole glycerol 3 phosphate synthase (IG3PS_1), EC 2.4.2.-, 4.1.3.-, 4.3.2.
   L-Glutamine + 5-[(5-phospho-1-deoxyribulos-1-ylamino)methylideneamino]-1-(5-phosphoribosyl)imidazole-4-carboxamide => 5-Amino-1-(5-Phospho-D-ribosyl)imidazole-4-carboxamide + D-erythro-1-(Imidazol-4-yl)glycerol 3-phosphate + L-Glutamate + 2 H+  (cytosol)
   Genes: EIY45278_1

2. Imidazolonepropionase (IZPN_1), EC 3.5.2, 3.5.2.7
   H2O + 4-Imidazolone-5-propanoate => N-Formimidoyl-L-glutamate  (cytosol)
   Genes: EIY42226_1

3. L methionine R oxide reductase  trdrd (METSR_R1)
   Reduced thioredoxin + L methionine R oxide => H2O + L-Methionine + Oxidized thioredoxin  (cytosol)
   Genes: EIY44392_1

4. L methionine R oxide  H2O2 (METSR_R2)
   Hydrogen peroxide + L-Methionine => H2O + L methionine R oxide  (cytosol)
   Genes: EIY44392_1

Genes: EIY45278_1, EIY42226_1, EIY44392_1